Alistipes putredinis DSM 17216 (cgj-tang/MAMBO_MCMC_run): Fatty acid activation
Organism: Alistipes putredinis DSM 17216
4 reactions and 3 genes.
The model file names no subsystems; reactions are grouped by the subsystem or pathway that their identifiers have in BiGG, VMH, KEGG or MetaCyc, so a group may be only a fragment of its pathway.

1. fatty-acid--CoA ligase (hexadecanoate), EC 6.2.1.3
   ATP + CoA + Hexadecanoate (n-C16:0) <-> AMP + Palmitoyl-CoA (n-C16:0CoA) + Diphosphate  (cytosol)
   Genes: g.1522.peg.1349 or g.1522.peg.2133 or g.1522.peg.1395

2. fatty-acid--CoA ligase (hexadecenoate), EC 3.1.2.14
   ATP + CoA + Hexadecenoate (n-C16:1) <-> AMP + Hexadecenoyl-CoA (n-C16:1CoA) + Diphosphate  (cytosol)
   Genes: g.1522.peg.1349 or g.1522.peg.2133 or g.1522.peg.1395

3. fatty-acid--CoA ligase (octadecanoate), EC 6.2.1.3
   ATP + CoA + octadecanoate (n-C18:0) <-> AMP + Diphosphate + Stearoyl-CoA (n-C18:0CoA)  (cytosol)
   Genes: g.1522.peg.1349 or g.1522.peg.2133 or g.1522.peg.1395

4. fatty-acid--CoA ligase (octadecenoate), EC 6.2.1.3
   ATP + CoA + octadecenoate (n-C18:1) <-> AMP + Octadecenoyl-CoA (n-C18:1CoA) + Diphosphate  (cytosol)
   Genes: g.1522.peg.1349 or g.1522.peg.2133 or g.1522.peg.1395

Genes: g.1522.peg.1349, g.1522.peg.2133, g.1522.peg.1395